One subsystem of AGORA2 Blautia nov ERR2221370, a genome-scale metabolic model of Blautia nov ERR2221370, version 2.01: 44 reactions and 21 genes.

1. CDP-glycerol polyglycerophosphate glycerophosphotransferase
   N-Acetyl-beta-D-mannosaminyl-1,4-N-acetyl-D- glucosaminyldiphosphoundecaprenol + 45 CDPglycerol ⇌ 45 CMP + 45 H+ + Prenol-45n teichoic acid  (cytosol)

2. D-alanine-polyphosphoribitol ligase
   45 D-alanine + 45 ATP + Prenol-45n teichoic acid → 45 AMP + 45 H2O + 45 Diphosphate + Prenol-45n teichoic acid-alanine substituted  (cytosol)

3. Teichoic acid D-alanine substituted export
   Peptidoglycan polymer (n-1 subunits) + Prenol-45n teichoic acid-alanine substituted ⇌ glycerol teichoic acid (n=45), linked, D-ala substituted + Undecaprenyl phosphate  (cytosol)
   Genes: unknown gene and ERR2221370.contigs.RAST.CDS.3313

4. UDP-N-acetylglucosamine:undecaprenylphosphate N-acetylglucosamine -1-phosphate transferase, EC 2.7.8.33
   UDP-N-acetyl-alpha-D-glucosamine(2-) + Undecaprenyl phosphate → UMP + Undecaprenyl diphospho N-acetyl-glucosamine  (cytosol)

5. Minor teichoic acid synthesis (n=30)
   H2O + 30 UDP-N-acetyl-D-galactosamine(2-) + 30 UDPglucose ⇌ minor teichoic acid (acetylgalactosamine glucose phosphate, n=30) + 30 UDP + 30 UMP  (cytosol)

6. phospho-N-acetylmuramoyl-pentapeptide-transferase (gamma-glutamate), EC 2.7.8.13
   UDP-N-acetylmuramoyl-L-alanyl-gamma-D-glutamyl-L-lysyl-D-alanyl-D-alanine + Undecaprenyl phosphate → Undecaprenyl-diphospho-N-acetylmuramoyl-L-alanyl-gamma-D-glutamyl-L-lysyl-D-alanyl-D-alanine + UMP  (cytosol)
   Genes: ERR2221370.contigs.RAST.CDS.818

7. UDP-N-acetylglucosamine-N-acetylmuramyl-(pentapeptide)pyrophosphoryl-undecaprenol N-acetylglucosamine transferase, EC 2.4.1.227
   Undecaprenyl-diphospho-N-acetylmuramoyl-L-alanyl-gamma-D-glutamyl-L-lysyl-D-alanyl-D-alanine + UDP-N-acetyl-alpha-D-glucosamine(2-) → H+ + Undecaprenyl-diphospho-N-acetylmuramoyl-(N-acetylglucosamine)-L-alanyl-gamma-D-glutamyl-L-lysyl-D-alanyl-D-alanine + UDP  (cytosol)
   Genes: ERR2221370.contigs.RAST.CDS.3041

8. glutamine synthetase (uaaGgla), EC 6.3.1.2
   ATP + Ammonium + Undecaprenyl-diphospho-N-acetylmuramoyl-(N-acetylglucosamine)-L-alanyl-gamma-D-glutamyl-L-lysyl-D-alanyl-D-alanine → ADP + H+ + phosphate + Undecaprenyl-diphospho-N-acetylmuramoyl-(N-acetylglucosamine)-L-alanyl-D-isoglutaminyl-L-lysyl-D-alanyl-D-alanine  (cytosol)
   Genes: ERR2221370.contigs.RAST.CDS.466

9. phospho-N-acetylmuramoyl-pentapeptide-transferase (meso-2,6-diaminopimelate), EC 2.7.8.13
   Undecaprenyl phosphate + UDP-N-acetylmuramoyl-L-alanyl-D-glutamyl-meso-2,6-diaminopimeloyl-D-alanyl-D-alanine → Undecaprenyl-diphospho-N-acetylmuramoyl-L-alanyl-D-glutamyl-meso-2,6-diaminopimeloyl-D-alanyl-D-alanine + UMP  (cytosol)
   Genes: ERR2221370.contigs.RAST.CDS.818

10. UDP-N-acetylglucosamine-N-acetylmuramyl-(pentapeptide)pyrophosphoryl-undecaprenol N-acetylglucosamine transferase, EC 2.4.1.227
   UDP-N-acetyl-alpha-D-glucosamine(2-) + Undecaprenyl-diphospho-N-acetylmuramoyl-L-alanyl-D-glutamyl-meso-2,6-diaminopimeloyl-D-alanyl-D-alanine → H+ + Undecaprenyl-diphospho-N-acetylmuramoyl-(N-acetylglucosamine)-L-ala-D-glu-meso-2,6-diaminopimeloyl-D-ala-D-ala + UDP  (cytosol)
   Genes: ERR2221370.contigs.RAST.CDS.3041

11. glutamine synthetase (uaagmda), EC 6.3.1.2
   ATP + Ammonium + Undecaprenyl-diphospho-N-acetylmuramoyl-(N-acetylglucosamine)-L-ala-D-glu-meso-2,6-diaminopimeloyl-D-ala-D-ala → ADP + H+ + phosphate + Undecaprenyl-diphospho-N-acetylmuramoyl-(N-acetylglucosamine)-L-alanyl-D-glutaminyl-meso-2,6-diaminopimeloyl-D-alanyl-D-alanine  (cytosol)
   Genes: ERR2221370.contigs.RAST.CDS.466

12. Peptidoglycan subunit synthesis
   Peptidoglycan polymer (n-1 subunits) + H+ + Undecaprenyl-diphospho-N-acetylmuramoyl-(N-acetylglucosamine)-L-ala-D-glu-meso-2,6-diaminopimeloyl-D-ala-D-ala → Peptidoglycan polymer (n subunits) + CO2 + Undecaprenyl diphosphate  (cytosol)
   Genes: ERR2221370.contigs.RAST.CDS.2700

13. undecaprenyl-diphosphatase, EC 3.6.1.27
   H2O + Undecaprenyl diphosphate → H+ + phosphate + Undecaprenyl phosphate  (cytosol)
   Genes: ERR2221370.contigs.RAST.CDS.3326 or ERR2221370.contigs.RAST.CDS.2640

14. Teichoic acid glucose substituted export
   Peptidoglycan polymer (n-1 subunits) + Prenol-45n teichoic acid-glucose substituted ⇌ glycerol teichoic acid (n=45), linked, glucose substituted + Undecaprenyl phosphate  (cytosol)
   Genes: unknown gene and ERR2221370.contigs.RAST.CDS.3313

15. Teichoic acid unsubstituted export
   Peptidoglycan polymer (n-1 subunits) + Prenol-45n teichoic acid ⇌ glycerol teichoic acid (n=45), linked, unsubstituted + Undecaprenyl phosphate  (cytosol)
   Genes: unknown gene and ERR2221370.contigs.RAST.CDS.3313

16. Polyglycerol-phosphate alpha-glucosyltransferase
   Prenol-45n teichoic acid + 45 UDPglucose ⇌ 45 H+ + Prenol-45n teichoic acid-glucose substituted + 45 UDP  (cytosol)

17. glucosamine-1-phosphate N-acetyltransferase, EC 2.3.1.157
   Acetyl-CoA + D-Glucosamine 1-phosphate → N-Acetyl-D-glucosamine 1-phosphate + CoA + H+  (cytosol)
   Genes: ERR2221370.contigs.RAST.CDS.1161 and unknown gene

18. glutamine synthetase (uaaAgld), EC 6.3.1.2
   ATP + Ammonium + Undecaprenyl-diphospho-N-acetylmuramoyl-(N-acetylglucosamine)-L-alanyl-D-glutamyl-L-lysyl-D-alanyl-D-alanine → ADP + H+ + phosphate + Undecaprenyl-diphospho-N-acetylmuramoyl-(N-acetylglucosamine)-L-alanyl-D-glutaminyl-L-lysyl-D-alanyl-D-alanine  (cytosol)
   Genes: ERR2221370.contigs.RAST.CDS.466

19. Hexadecanoyl(palmitoyl)-glycerol-3-phosphate O-acyltransferase
   Glycerol 3-phosphate + fa6coa,Iso-C16:0 CoA Isohexadecanoyl-CoA ⇌ 1-hexadecanoyl-sn-glycerol 3-phosphate + CoA  (cytosol)
   Genes: ERR2221370.contigs.RAST.CDS.2299 and (ERR2221370.contigs.RAST.CDS.2330 or ERR2221370.contigs.RAST.CDS.2523)

20. isoheptadecanoyl-UDP-glucosyltransferase (monoglucosyl)
   1,2-Diisoheptadecanoyl-sn-glycerol + UDPglucose ⇌ H+ + Monoglucosyl-1,2 diisoheptadecanoylglycerol + UDP  (cytosol)
   Genes: ERR2221370.contigs.RAST.CDS.2524

21. isoheptadecanoyl-UDP-glucosyltransferase (diglucosyl)
   Monoglucosyl-1,2 diisoheptadecanoylglycerol + UDPglucose ⇌ Diglucosyl-1,2 diisoheptadecanoylglycerol + H+ + UDP  (cytosol)
   Genes: ERR2221370.contigs.RAST.CDS.2524

22. isopentadecanoyl-UDP-glucosyltransferase (monoglucosyl)
   1,2-Diisopentadecanoyl-sn-glycerol + UDPglucose ⇌ H+ + Monoglucosyl-1,2 diisopentadecanoylglycerol + UDP  (cytosol)
   Genes: ERR2221370.contigs.RAST.CDS.2524

23. isopentadecanoyl-UDP-glucosyltransferase (diglucosyl)
   Monoglucosyl-1,2 diisopentadecanoylglycerol + UDPglucose ⇌ Diglucosyl-1,2 diisopentadecanoylglycerol + H+ + UDP  (cytosol)
   Genes: ERR2221370.contigs.RAST.CDS.2524

24. isotetradecanoyl-UDP-glucosyltransferase (monoglucosyl)
   1,2-Diisotetradecanoyl-sn-glycerol + UDPglucose ⇌ H+ + Monoglucosyl-1,2 diisotetradecanoylglycerol + UDP  (cytosol)
   Genes: ERR2221370.contigs.RAST.CDS.2524

25. isotetradecanoyl-UDP-glucosyltransferase (diglucosyl)
   Monoglucosyl-1,2 diisotetradecanoylglycerol + UDPglucose ⇌ Diglucosyl-1,2 diisotetradecanoylglycerol + H+ + UDP  (cytosol)
   Genes: ERR2221370.contigs.RAST.CDS.2524

26. isohexadecanoyl-UDP-glucosyltransferase (monoglucosyl)
   1,2-Diisohexadecanoyl-sn-glycerol + UDPglucose ⇌ H+ + Monoglucosyl-1,2 diisohexadecanoylglycerol + UDP  (cytosol)
   Genes: ERR2221370.contigs.RAST.CDS.2524

27. isohexadecanoyl-UDP-glucosyltransferase (diglucosyl)
   Monoglucosyl-1,2 diisohexadecanoylglycerol + UDPglucose ⇌ Diglucosyl-1,2 diisohexadecanoylglycerol + H+ + UDP  (cytosol)
   Genes: ERR2221370.contigs.RAST.CDS.2524

28. Myristoyl-UDP-glucosyltransferase monoglucosyl
   1,2-Diacyl-sn-glycerol (ditetradecanoyl, n-C14:0) + UDPglucose ⇌ H+ + Monoglucosyl-1,2 dimyristoylglycerol + UDP  (cytosol)
   Genes: ERR2221370.contigs.RAST.CDS.2524

29. Myristoyl-UDP-glucosyltransferase diglucosyl
   Monoglucosyl-1,2 dimyristoylglycerol + UDPglucose ⇌ Diglucosyl-1,2 dimyristoylglycerol + H+ + UDP  (cytosol)
   Genes: ERR2221370.contigs.RAST.CDS.2524

30. phosphoglucosamine mutase, EC 5.4.2.10
   D-Glucosamine 1-phosphate ⇌ D-Glucosamine 6-phosphate  (cytosol)
   Genes: ERR2221370.contigs.RAST.CDS.1069 or ERR2221370.contigs.RAST.CDS.270

31. Palmitoyl-UDP-glucosyltransferase monoglucosyl
   1,2-Diacyl-sn-glycerol (dihexadecanoyl, n-C16:0) + UDPglucose ⇌ H+ + Monoglucosyl-1,2 dipalmitoylglycerol + UDP  (cytosol)
   Genes: ERR2221370.contigs.RAST.CDS.2524

32. Palmitoyl-UDP-glucosyltransferase diglucosyl
   Monoglucosyl-1,2 dipalmitoylglycerol + UDPglucose ⇌ Diglucosyl-1,2 dipalmitoylglycerol + H+ + UDP  (cytosol)
   Genes: ERR2221370.contigs.RAST.CDS.2524

33. Stearoyl-glycerol-3-phosphate O-acyltransferase
   Glycerol 3-phosphate + Stearoyl-CoA (n-C18:0CoA) → 1-octadecanoyl-sn-glycerol 3-phosphate + CoA  (cytosol)
   Genes: (ERR2221370.contigs.RAST.CDS.2330 or ERR2221370.contigs.RAST.CDS.2523) and ERR2221370.contigs.RAST.CDS.2299

34. Stearoyl-UDP-glucosyltransferase monoglucosyl
   1,2-Diacyl-sn-glycerol (dioctadecanoyl, n-C18:0) + UDPglucose → H+ + Monoglucosyl-1,2 distearoylglycerol + UDP  (cytosol)
   Genes: ERR2221370.contigs.RAST.CDS.2524

35. Stearoyl-UDP-glucosyltransferase diglucosyl
   Monoglucosyl-1,2 distearoylglycerol + UDPglucose → Diglucosyl-1,2 distearoylglycerol + H+ + UDP  (cytosol)
   Genes: ERR2221370.contigs.RAST.CDS.2524

36. Tetradecanoyl-CoA(myristoyl)-glycerol-3-phosphate O-acyltransferase
   Glycerol 3-phosphate + Tetradecanoyl-CoA (n-C14:0CoA) ⇌ 1-tetradecanoyl-sn-glycerol 3-phosphate + CoA  (cytosol)
   Genes: ERR2221370.contigs.RAST.CDS.2299 and (ERR2221370.contigs.RAST.CDS.2523 or ERR2221370.contigs.RAST.CDS.2330)

37. DTDP-4-Dehydrorhamnose 3, 5-Epimerase, EC 5.1.3.13
   dTDP-4-dehydro-6-deoxy-alpha-D-glucose(2-) → dTDP-4-dehydro-6-deoxy-L-mannose(2-)  (cytosol)
   Genes: ERR2221370.contigs.RAST.CDS.1706

38. UDP-N-acetylenolpyruvoylglucosamine reductase, EC 1.1.1.158
   H+ + NADPH + UDP-N-acetyl-3-O-(1-carboxyvinyl)-D-glucosamine → NADP+ + UDP-N-acetylmuramate  (cytosol)
   Genes: ERR2221370.contigs.RAST.CDS.2797

39. UDP-N-acetylmuramoyl-L-alanine synthetase, EC 6.3.2.8
   L-alanine + ATP + UDP-N-acetylmuramate → ADP + H+ + phosphate + UDP-N-acetylmuramoyl-L-alanine  (cytosol)
   Genes: ERR2221370.contigs.RAST.CDS.1844

40. UDP-N-acetylmuramoyl-L-alanyl-D-glutamate synthetase, EC 6.3.2.9
   ATP + D-Glutamate + UDP-N-acetylmuramoyl-L-alanine → ADP + H+ + phosphate + UDP-N-acetylmuramoyl-L-alanyl-D-glutamate  (cytosol)
   Genes: ERR2221370.contigs.RAST.CDS.817

41. UDP-N-acetylmuramoyl-L-alanyl-D-glutamyl-meso-2,6-diaminopimelate synthetase, EC 6.3.2.13
   meso-2,6-Diaminoheptanedioate + ATP + UDP-N-acetylmuramoyl-L-alanyl-D-glutamate → ADP + H+ + phosphate + UDP-N-acetylmuramoyl-L-alanyl-D-gamma-glutamyl-meso-2,6-diaminopimelate  (cytosol)
   Genes: ERR2221370.contigs.RAST.CDS.295

42. UDP-N-acetylmuramoyl-L-alanyl-D-glutamyl-meso-2,6-diaminopimeloyl-D-alanyl-D-alanine synthetase, EC 6.3.2.15
   D-Alanyl-D-alanine + ATP + UDP-N-acetylmuramoyl-L-alanyl-D-gamma-glutamyl-meso-2,6-diaminopimelate → ADP + H+ + phosphate + UDP-N-acetylmuramoyl-L-alanyl-D-glutamyl-meso-2,6-diaminopimeloyl-D-alanyl-D-alanine  (cytosol)

43. Undecaprenyl diphosphate synthase, EC 2.5.1.31
   Farnesyl diphosphate + 8 Isopentenyl diphosphate → 8 Diphosphate + Undecaprenyl diphosphate  (cytosol)
   Genes: ERR2221370.contigs.RAST.CDS.461

44. URFGTT, EC 2.1.1.-
   2-Octaprenyl-6-methoxy-1,4-benzoquinone + S-Adenosyl-L-methionine → 2-Octaprenyl-3-methyl-6-methoxy-1,4-benzoquinone + S-Adenosyl-L-homocysteine + H+  (cytosol)
   Genes: ERR2221370.contigs.RAST.CDS.1673

Genes: ERR2221370.contigs.RAST.CDS.1161, ERR2221370.contigs.RAST.CDS.466, ERR2221370.contigs.RAST.CDS.2299, ERR2221370.contigs.RAST.CDS.2330, ERR2221370.contigs.RAST.CDS.2523, ERR2221370.contigs.RAST.CDS.2524, ERR2221370.contigs.RAST.CDS.818, ERR2221370.contigs.RAST.CDS.2700, ERR2221370.contigs.RAST.CDS.1069, ERR2221370.contigs.RAST.CDS.270, ERR2221370.contigs.RAST.CDS.1706, ERR2221370.contigs.RAST.CDS.3313, ERR2221370.contigs.RAST.CDS.295, ERR2221370.contigs.RAST.CDS.3041, ERR2221370.contigs.RAST.CDS.817, ERR2221370.contigs.RAST.CDS.1844, ERR2221370.contigs.RAST.CDS.2797, ERR2221370.contigs.RAST.CDS.3326, ERR2221370.contigs.RAST.CDS.2640, ERR2221370.contigs.RAST.CDS.461, ERR2221370.contigs.RAST.CDS.1673

Subsystem: Cell wall biosynthesis